Skeletal Muscle ['T3(81448)'] (ACabbia/tissueModels-distance): Starch and sucrose metabolism
Organism: an organism or community that the file does not name
15 reactions and 19 genes.
The model file names no subsystems; reactions are grouped by the subsystem or pathway that their identifiers have in BiGG, VMH, KEGG or MetaCyc, so a group may be only a fragment of its pathway.

1. alpha-amylase, extracellular (strch1 -> strch2)
   8 H2O + starch, structure 1 (1,6-{7[1,4-Glc], 4[1,4-Glc]}) -> 8 D-glucopyranose + starch, structure 2 (1,6-{2[1,4-Glc], [1,4-Glc]})  (extracellular space)
   Genes: HGNC:478 or HGNC:476 or HGNC:474 or HGNC:475 or HGNC:474 or HGNC:477

2. RE0915
   H2O + maltotetraose <-> D-glucopyranose + alpha-maltotriose  (extracellular space)
   Genes: HGNC:30502 or HGNC:474 or HGNC:475 or HGNC:476 or HGNC:477 or HGNC:478

3. RE0926, EC 3.2.1.20, 3.2.1.74
   H2O + alpha-maltopentaose <-> D-glucopyranose + maltotetraose  (extracellular space)
   Genes: HGNC:30502 or HGNC:474 or HGNC:475 or HGNC:476 or HGNC:477 or HGNC:478

4. RE0935, EC 3.2.1.20
   H2O + alpha-maltohexaose <-> D-glucopyranose + alpha-maltopentaose  (extracellular space)
   Genes: HGNC:30502 or HGNC:474 or HGNC:475 or HGNC:476 or HGNC:477 or HGNC:478

5. RE0944, EC 3.2.1.20
   H2O + maltoheptaose <-> D-glucopyranose + alpha-maltohexaose  (extracellular space)
   Genes: HGNC:30502 or HGNC:474 or HGNC:475 or HGNC:476 or HGNC:477 or HGNC:478

6. RE0958
   maltodecaose + H2O <-> maltononaose + D-glucopyranose  (extracellular space)
   Genes: HGNC:30502 or HGNC:474 or HGNC:475 or HGNC:476 or HGNC:477 or HGNC:478

7. oligo-1,6-glucosidase (strch2 ->strch3), extracellular
   H2O + starch, structure 2 (1,6-{2[1,4-Glc], [1,4-Glc]}) -> D-glucopyranose + maltose  (extracellular space)
   Genes: HGNC:10856

8. alpha-amylase, extracellular (glygn2 -> glygn4)
   glycogen, structure 2 (glycogenin-1,6-{7[1,4-Glc], 4[1,4-Glc]}) + 8 H2O -> 8 D-glucopyranose + glycogen, structure 4 (glycogenin-1,6-{2[1,4-Glc], [1,4-Glc]})  (extracellular space)
   Genes: HGNC:478 or HGNC:476 or HGNC:474 or HGNC:475 or HGNC:474 or HGNC:477

9. UDPglucose pyrophosphohydrolase, EC 3.6.1.45, 3.6.1.8, 3.6.1.9
   H2O + UDP-D-glucose(2-) -> alpha-D-glucose 1-phosphate(2-) + 2 H+ + UMP(2-)  (cytoplasm)
   Genes: HGNC:3356 or HGNC:3357 or HGNC:3358

10. glycogenin self-glucosylation
   Tyr-194 of apo-glycogenin protein (primer for glycogen synthesis) + 8 UDP-D-glucose(2-) -> primed glycogenin (glycogenin-8[1,4-Glc]) + 8 H+ + 8 UDP(3-)  (cytoplasm)
   Genes: (HGNC:4699 and HGNC:4706) or (HGNC:4699 and HGNC:4707) or (HGNC:4700 and HGNC:4706) or (HGNC:4700 and HGNC:4707)

11. glycogen synthase (ggn -> glygn1)
   primed glycogenin (glycogenin-8[1,4-Glc]) + 3 UDP-D-glucose(2-) -> glycogen, structure 1 (glycogenin-11[1,4-Glc]) + 3 H+ + 3 UDP(3-)  (cytoplasm)
   Genes: (HGNC:4699 and HGNC:4706) or (HGNC:4699 and HGNC:4707) or (HGNC:4700 and HGNC:4706) or (HGNC:4700 and HGNC:4707)

12. 1,4-alpha-glucan branching enzyme (glygn1 -> glygn2)
   glycogen, structure 1 (glycogenin-11[1,4-Glc]) -> glycogen, structure 2 (glycogenin-1,6-{7[1,4-Glc], 4[1,4-Glc]})  (cytoplasm)
   Genes: HGNC:4180

13. glycogen phosphorylase (glygn2 -> dxtrn)
   glycogen, structure 2 (glycogenin-1,6-{7[1,4-Glc], 4[1,4-Glc]}) + 3 phosphate -> phosphorylase-limit dextrin (glycogenin-1,6{4[1,4-Glc], 4[1,4-Glc]}) + 3 alpha-D-glucose 1-phosphate(2-)  (cytoplasm)
   Genes: HGNC:9723 or HGNC:9725 or HGNC:9726

14. glycogen debranching enzyme
   phosphorylase-limit dextrin (glycogenin-1,6{4[1,4-Glc], 4[1,4-Glc]}) + H2O -> D-glucopyranose + glycogen, structure 3 (glycogenin-7[1,4-Glc])  (cytoplasm)
   Genes: HGNC:321

15. glycogen phosphorylase (amyls -> glc-D)
   glycogen, structure 3 (glycogenin-7[1,4-Glc]) + 7 H2O -> Tyr-194 of apo-glycogenin protein (primer for glycogen synthesis) + 7 D-glucopyranose  (cytoplasm)
   Genes: HGNC:9723 or HGNC:9725 or HGNC:9726

Genes: HGNC:478, HGNC:476, HGNC:474, HGNC:475, HGNC:477, HGNC:4699, HGNC:4706, HGNC:4707, HGNC:4700, HGNC:4180, HGNC:321, HGNC:9723, HGNC:9725, HGNC:9726, HGNC:10856, HGNC:3356, HGNC:3357, HGNC:3358, HGNC:30502